Glutathione metabolism in Streptococcus salivarius
Subsystem of 1316413.3 (emmamglass/Bacterial_Pathogens_GENRE_Database), a genome-scale metabolic model of Streptococcus salivarius. It holds 5 reactions and 7 genes.
The model file names no subsystems; reactions are grouped by the subsystem or pathway that their identifiers have in BiGG, VMH, KEGG or MetaCyc, so a group may be only a fragment of its pathway.
The model names genes by KEGG entries, such as ssr:SALIVB_1286. These are probably homologs, not this organism's own genes.

- NADP + Isocitrate → NADPH + CO2 + 2-Oxoglutarate in the cytosol. Isocitrate Dehydrogenase (Nadp+) (EC 1.1.1.42), encoded by ssr:SALIVB_1286 or ssah:HSISS4_00699.
- Oxidized glutathione + NADPH + H+ ⇌ NADP + 2 GSH in the cytosol. Glutathione Reductase (Nadph) (EC 1.6.4.2, 1.8.1.7), encoded by llm:llmg_2331 or ssah:HSISS4_00325.
- R-S-Cysteinylglycine + H2O ⇌ R-S-Alanine + Glycine in the cytosol. Cytosol Aminopeptidase (EC 3.4.11.1, 3.4.11.2, 3.4.11.23), encoded by strs:SSAL8618_05425.
- Cys-Gly + H2O ⇌ Glycine + L-Cysteine in the cytosol. L-cysteinylglycine dipeptidase (EC 3.4.11.1, 3.4.11.2, 3.4.11.23), encoded by strs:SSAL8618_05425.
- ATP + L-Glutamate + L-Cysteine → gamma-Glutamylcysteine + ADP + Phosphate + H+ in the cytosol. Gamma-Glutamylcysteine Synthetase (EC 6.3.2.2), encoded by ssah:HSISS4_01330 or sgy:Sgly_0924.